Pantothenate and CoA biosynthesis - Chlamydia psittaci MN
KEGG pathway cpsi00770
Organism: Chlamydia psittaci MN (Prokaryotes > Bacteria > Chlamydiota > Chlamydia)
Genes are placed on KEGG's reference pathway by orthology. The organism may not use every step.
Class: Metabolism > Metabolism of cofactors and vitamins

Reactions
* Dephospho-CoA => CoA. ATP + Dephospho-CoA <=> ADP + CoA (R00130, EC 2.7.1.24). Catalysed by dephospho-CoA kinase: coaE (B599_0146).
* CoA + Apo-[acyl-carrier protein] => Acyl-carrier protein + Adenosine 3',5'-bisphosphate. CoA + Apo-[acyl-carrier protein] <=> Adenosine 3',5'-bisphosphate + Acyl-carrier protein (R01625, EC 2.7.8.7). Catalysed by holo-[acyl-carrier protein] synthase: acpS (B599_0508).
